BR_RA (itsamit/BovineGut): Fatty acid biosynthesis
Organism: an organism or community that the file does not name
78 reactions and 17 genes.
The model file names no subsystems; reactions are grouped by the subsystem or pathway that their identifiers have in BiGG, VMH, KEGG or MetaCyc, so a group may be only a fragment of its pathway.

1. (3R)-3-Hydroxypalmitoyl-[acyl-carrier-protein]:NADP+ oxidoreductase, EC 1.1.1.100, 2.3.1.85, 2.3.1.86
   R-3-hydroxypalmitoyl-acyl-carrierprotein- + NADP <-> 3-oxohexadecanoyl-acp + NADPH  (c0br)
   Genes: fig|6666666.1104739.peg.1248

2. (3R)-3-Hydroxydodecanoyl-[acyl-carrier-protein]:NADP+ oxidoreductase, EC 1.1.1.100, 2.3.1.85, 2.3.1.86
   D-3-Hydroxydodecanoyl-[acp] + NADP <-> 3-oxododecanoyl-acp + NADPH  (c0br)
   Genes: fig|6666666.1104739.peg.1248

3. (3R)-3-Hydroxydecanoyl-[acyl-carrier-protein]:NADP+ oxidoreductase, EC 1.1.1.100, 2.3.1.85, 2.3.1.86
   (R)-3-Hydroxydecanoyl-[acyl-carrier protein] + NADP <-> 3-oxodecanoyl-acp + NADPH + H+  (c0br)
   Genes: fig|6666666.1104739.peg.1248

4. (3R)-3-Hydroxyhexanoyl-[acyl-carrier-protein]:NADP+ oxidoreductase, EC 1.1.1.100, 2.3.1.85, 2.3.1.86
   D-3-Hydroxyhexanoyl-[acp] + NADP <-> 3-Oxohexanoyl-[acp] + NADPH  (c0br)
   Genes: fig|6666666.1104739.peg.1248

5. (3R)-3-Hydroxybutanoyl-[acyl-carrier protein]:NADP+ oxidoreductase, EC 1.1.1.100, 2.3.1.85, 2.3.1.86
   (R)-3-Hydroxybutanoyl-[acyl-carrier protein] + NADP <-> Acetoacetyl-ACP + NADPH  (c0br)
   Genes: fig|6666666.1104739.peg.1248

6. FabH, EC 2.3.1.180
   Acetoacetyl-ACP + CoA + CO2 <-> Acetyl-CoA + Malonyl-acyl-carrierprotein-  (c0br)
   Genes: unknown gene

7. acetyl-CoA:[acyl-carrier-protein] S-acetyltransferase, EC 2.3.1.179, 2.3.1.180, 2.3.1.38
   Acetyl-CoA + ACP <-> Acetyl-ACP + CoA  (c0br)

8. Acyl-[acyl-carrier-protein]:malonyl-[acyl-carrier-protein] C-acyltransferase (decarboxylating), EC 2.3.1.179, 2.3.1.180, 2.3.1.41
   Malonyl-acyl-carrierprotein- + Acetyl-ACP -> CO2 + Acetoacetyl-ACP + ACP  (c0br)

9. rxn11700, EC 3.1.2.14
   H2O + Stearoyl-[acyl-carrier protein] <-> H+ + ocdca + ACP  (c0br)

10. Malonyl-CoA:[acyl-carrier-protein] S-malonyltransferase, EC 2.3.1.39, 2.3.1.85, 2.3.1.86
   H+ + Malonyl-CoA + ACP <-> CoA + Malonyl-acyl-carrierprotein-  (c0br)

11. dodecanoyl acyl carrier protein malonyl acyl carrier protein C acyltransferase decarboxylating, EC 2.3.1.179, 2.3.1.180, 2.3.1.41
   Malonyl-acyl-carrierprotein- + Dodecanoyl-ACP -> ACP + CO2 + 3-oxotetradecanoyl-acp  (c0br)
   Genes: unknown gene

12. 3R 3 Hydroxytetradecanoyl acyl carrier protein NADP plus oxidoreductase, EC 1.1.1.100, 2.3.1.85, 2.3.1.86
   HMA + NADP <-> 3-oxotetradecanoyl-acp + NADPH  (c0br)
   Genes: fig|6666666.1104739.peg.1248

13. butyryl-[acyl-carrier protein]:malonyl-[acyl-carrier-protein] C-acyltransferase (decarboxylating), EC 2.3.1.179, 2.3.1.180, 2.3.1.41
   Butyryl-ACP + Malonyl-acyl-carrierprotein- -> CO2 + 3-Oxohexanoyl-[acp] + ACP  (c0br)

14. hexanoyl-[acyl-carrier protein]:malonyl-[acyl-carrier-protein] C-acyltransferase (decarboxylating), EC 2.3.1.179, 2.3.1.180, 2.3.1.41
   H+ + Hexanoyl-ACP + Malonyl-acyl-carrierprotein- -> CO2 + 3-oxooctanoyl-acp + ACP  (c0br)

15. (3R)-3-Hydroxyoctanoyl-[acyl-carrier-protein]:NADP+ oxidoreductase, EC 1.1.1.100, 2.3.1.85, 2.3.1.86
   (R)-3-Hydroxyoctanoyl-[acyl-carrier protein] + NADP <-> 3-oxooctanoyl-acp + NADPH + H+  (c0br)
   Genes: fig|6666666.1104739.peg.1248

16. Octanoyl-[acyl-carrier protein]:malonyl-[acyl-carrier-protein] C-acyltransferase (decarboxylating), EC 2.3.1.179, 2.3.1.180, 2.3.1.41
   Octanoyl-ACP + Malonyl-acyl-carrierprotein- -> CO2 + 3-oxodecanoyl-acp + ACP  (c0br)

17. Decanoyl-[acyl-carrier protein]:malonyl-[acyl-carrier-protein] C-acyltransferase (decarboxylating), EC 2.3.1.179, 2.3.1.180, 2.3.1.41
   Decanoyl-ACP + Malonyl-acyl-carrierprotein- -> CO2 + 3-oxododecanoyl-acp + ACP  (c0br)

18. Tetradecanoyl-[acyl-carrier protein]:malonyl-[acyl-carrier-protein] C-acyltransferase (decarboxylating), EC 2.3.1.179, 2.3.1.180, 2.3.1.41
   Myristoyl-ACP + Malonyl-acyl-carrierprotein- -> CO2 + 3-oxohexadecanoyl-acp + ACP  (c0br)

19. 3oxoacyl-acp synthase (c18:0), EC 2.3.1.-, 2.3.1.179, 2.3.1.41
   H+ + hexadecanoyl-acp + Malonyl-acyl-carrierprotein- -> 3-Oxostearoyl-[acp] + CO2 + ACP  (c0br)

20. 3oxoacyl-acp reductase (c18:0), EC 1.1.1.100
   NADPH + H+ + 3-Oxostearoyl-[acp] <-> 3-Hydroxystearoyl-[acp] + NADP  (c0br)

21. 3hydroxyacyl-acp dehydratase (c18:0), EC 4.2.1.-
   3-Hydroxystearoyl-[acp] <-> (2E)-Octadecenoyl-[acp] + H2O  (c0br)

22. rxn07579, EC 1.3.1.-, 1.3.1.9
   NADH + H+ + (2E)-Octadecenoyl-[acp] -> Stearoyl-[acyl-carrier protein] + NAD  (c0br)

23. Acetyl-CoA:carbon-dioxide ligase (ADP-forming), EC 6.4.1.2
   ATP + Acetyl-CoA + H2CO3 <-> ADP + Phosphate + H+ + Malonyl-CoA  (c0br)

24. Palmitate:CoA ligase (AMP-forming), EC 6.2.1.3
   ATP + CoA + Palmitate -> PPi + AMP + H+ + Palmitoyl-CoA  (c0br)
   Genes: fig|6666666.1104739.peg.196 or fig|6666666.1104739.peg.255 or fig|6666666.1104739.peg.1430 or fig|6666666.1104739.peg.88 or fig|6666666.1104739.peg.260

25. (3R)-3-Hydroxybutanoyl-[acyl-carrier-protein] hydro-lyase, EC 4.2.1.58
   (R)-3-Hydroxybutanoyl-[acyl-carrier protein] <-> But-2-enoyl-[acyl-carrier protein] + H2O  (c0br)

26. Butyryl-[acyl-carrier protein]:malonyl-CoA C-acyltransferase(decarboxylating, oxoacyl- and enoyl-reducing and thioester-hydrolysing), EC 1.3.1.10
   NADPH + 2 H+ + But-2-enoyl-[acyl-carrier protein] -> Butyryl-ACP + NADP  (c0br)

27. (3R)-3-Hydroxybutanoyl-[acyl-carrier-protein] hydro-lyase, EC 2.3.1.85, 2.3.1.86, 4.2.1.58
   D-3-Hydroxyhexanoyl-[acp] <-> (2E)-Hexenoyl-[acp] + H2O  (c0br)

28. Hexanoyl-[acyl-carrier protein]:oxoacyl- and enoyl-reducing and thioester-hydrolysing), EC 1.3.1.10, 1.3.1.39, 2.3.1.85
   NADPH + H+ + (2E)-Hexenoyl-[acp] -> Hexanoyl-ACP + NADP  (c0br)

29. (3R)-3-Hydroxybutanoyl-[acyl-carrier-protein] hydro-lyase, EC 2.3.1.85, 2.3.1.86, 4.2.1.58
   (R)-3-Hydroxyoctanoyl-[acyl-carrier protein] <-> (2E)-Octenoyl-[acp] + H2O  (c0br)

30. Octanoyl-[acyl-carrier protein]:malonyl-CoA C-acyltransferase(decarboxylating, oxoacyl- and enoyl-reducing and thioester-hydrolysing), EC 1.3.1.10, 1.3.1.39, 2.3.1.85
   NADPH + H+ + (2E)-Octenoyl-[acp] -> Octanoyl-ACP + NADP  (c0br)

31. (3R)-3-Hydroxybutanoyl-[acyl-carrier-protein] hydro-lyase, EC 2.3.1.85, 2.3.1.86, 4.2.1.58
   (R)-3-Hydroxydecanoyl-[acyl-carrier protein] <-> (2E)-Decenoyl-[acp] + H2O + H+  (c0br)

32. Decanoyl-[acyl-carrier protein]:malonyl-CoA C-acyltransferase(decarboxylating, oxoacyl- and enoyl-reducing and thioester-hydrolysing), EC 1.3.1.10, 2.3.1.85
   NADPH + 2 H+ + (2E)-Decenoyl-[acp] -> Decanoyl-ACP + NADP  (c0br)

33. (3R)-3-Hydroxybutanoyl-[acyl-carrier-protein] hydro-lyase, EC 2.3.1.85, 2.3.1.86, 4.2.1.58
   D-3-Hydroxydodecanoyl-[acp] <-> (2E)-Dodecenoyl-[acp] + H2O  (c0br)

34. Dodecanoyl-[acyl-carrier protein]: malonyl-CoA C-acyltransferase(decarboxylating, oxoacyl- and enoyl-reducing and thioester-hydrolysing), EC 1.3.1.10, 1.3.1.39, 2.3.1.85
   NADPH + 2 H+ + (2E)-Dodecenoyl-[acp] -> NADP + Dodecanoyl-ACP  (c0br)

35. (3R)-3-Hydroxypalmitoyl-[acyl-carrier-protein] hydro-lyase, EC 2.3.1.85, 2.3.1.86, 4.2.1.59
   HMA <-> (2E)-Tetradecenoyl-[acp] + H2O  (c0br)

36. Tetradecanoyl-[acyl-carrier protein]:malonyl-CoA C-acyltransferase(decarboxylating, oxoacyl- and enoyl-reducing and thioester-hydrolysing), EC 1.3.1.10, 2.3.1.85
   NADPH + 2 H+ + (2E)-Tetradecenoyl-[acp] -> NADP + Myristoyl-ACP  (c0br)

37. fatty-acyl-ACP hydrolase, EC 3.1.2.14
   H2O + Myristoyl-ACP -> H+ + Myristic acid + ACP  (c0br)

38. (3R)-3-Hydroxypalmitoyl-[acyl-carrier-protein] hydro-lyase, EC 2.3.1.85, 2.3.1.86, 4.2.1.61
   2 H+ + R-3-hydroxypalmitoyl-acyl-carrierprotein- <-> (2E)-Hexadecenoyl-[acp] + H2O  (c0br)

39. Hexadecanoyl-[acyl-carrier protein:malonyl-CoA C-acyltransferase(decarboxylating, oxoacyl- and enoyl-reducing and thioester-hydrolysing), EC 1.3.1.10, 2.3.1.85
   NADPH + H+ + (2E)-Hexadecenoyl-[acp] -> hexadecanoyl-acp + NADP  (c0br)

40. Palmitate:CoA ligase (AMP-forming), EC 6.2.1.3
   ATP + CoA + Palmitate -> PPi + AMP + H+ + Palmitoyl-CoA  (c0ra)
   Genes: fig|6666666.1104744.peg.1270 or fig|6666666.1104744.peg.1131 or fig|6666666.1104744.peg.945 or fig|6666666.1104744.peg.3146

41. Acyl carrier protein acetyltransferase
   hexadecanoyl-acp + CoA + H+ <-> Palmitoyl-CoA + ACP  (c0ra)
   Genes: fig|6666666.1104744.peg.956 or fig|6666666.1104744.peg.3393 or fig|6666666.1104744.peg.951

42. Malonyl CoA acyl carrier protein S malonyltransferase, EC 2.3.1.39, 2.3.1.85, 2.3.1.86
   H+ + Malonyl-CoA + ACP <-> CoA + Malonyl-acyl-carrierprotein-  (c0ra)
   Genes: fig|6666666.1104744.peg.951 or fig|6666666.1104744.peg.956 or fig|6666666.1104744.peg.3393

43. butyryl acyl carrier protein malonyl acyl carrier protein C acyltransferase decarboxylating, EC 2.3.1.179, 2.3.1.180, 2.3.1.41
   Butyryl-ACP + Malonyl-acyl-carrierprotein- -> 3-Oxohexanoyl-[acp] + CO2 + ACP  (c0ra)
   Genes: (fig|6666666.1104744.peg.3394) and (fig|6666666.1104744.peg.2093 or fig|6666666.1104744.peg.3400)

44. (3R)-3-Hydroxyhexanoyl-[acyl-carrier-protein]:NADP+ oxidoreductase, EC 1.1.1.100, 2.3.1.85, 2.3.1.86
   D-3-Hydroxyhexanoyl-[acp] + NADP <-> NADPH + 3-Oxohexanoyl-[acp]  (c0ra)

45. acetyl-CoA:[acyl-carrier-protein] S-acetyltransferase, EC 2.3.1.179, 2.3.1.180, 2.3.1.38
   Acetyl-CoA + ACP <-> CoA + Acetyl-ACP  (c0ra)
   Genes: (fig|6666666.1104744.peg.3394) and (fig|6666666.1104744.peg.3400 or fig|6666666.1104744.peg.2093)

46. Acyl acyl carrier protein malonyl acyl carrier protein C acyltransferase decarboxylating, EC 2.3.1.179, 2.3.1.180, 2.3.1.41
   Acetyl-ACP + Malonyl-acyl-carrierprotein- -> Acetoacetyl-ACP + CO2 + ACP  (c0ra)
   Genes: (fig|6666666.1104744.peg.2093 or fig|6666666.1104744.peg.3400) and (fig|6666666.1104744.peg.3394)

47. (3R)-3-Hydroxybutanoyl-[acyl-carrier protein]:NADP+ oxidoreductase, EC 1.1.1.100, 2.3.1.85, 2.3.1.86
   (R)-3-Hydroxybutanoyl-[acyl-carrier protein] + NADP <-> NADPH + Acetoacetyl-ACP  (c0ra)

48. rxn11700, EC 3.1.2.14
   H2O + Stearoyl-[acyl-carrier protein] <-> H+ + ocdca + ACP  (c0ra)

49. hexanoyl acyl carrier protein malonyl acyl carrier protein C acyltransferase decarboxylating, EC 2.3.1.179, 2.3.1.180, 2.3.1.41
   Hexanoyl-ACP + H+ + Malonyl-acyl-carrierprotein- -> 3-oxooctanoyl-acp + CO2 + ACP  (c0ra)
   Genes: (fig|6666666.1104744.peg.3394) and (fig|6666666.1104744.peg.3400 or fig|6666666.1104744.peg.2093)

50. (3R)-3-Hydroxyoctanoyl-[acyl-carrier-protein]:NADP+ oxidoreductase, EC 1.1.1.100, 2.3.1.85, 2.3.1.86
   (R)-3-Hydroxyoctanoyl-[acyl-carrier protein] + NADP <-> NADPH + H+ + 3-oxooctanoyl-acp  (c0ra)

51. Decanoyl acyl carrier protein malonyl acyl carrier protein C acyltransferase decarboxylating, EC 2.3.1.179, 2.3.1.180, 2.3.1.41
   Decanoyl-ACP + Malonyl-acyl-carrierprotein- -> 3-oxododecanoyl-acp + CO2 + ACP  (c0ra)
   Genes: (fig|6666666.1104744.peg.2093 or fig|6666666.1104744.peg.3400) and (fig|6666666.1104744.peg.3394)

52. (3R)-3-Hydroxydodecanoyl-[acyl-carrier-protein]:NADP+ oxidoreductase, EC 1.1.1.100, 2.3.1.85, 2.3.1.86
   D-3-Hydroxydodecanoyl-[acp] + NADP <-> NADPH + 3-oxododecanoyl-acp  (c0ra)

53. dodecanoyl acyl carrier protein malonyl acyl carrier protein C acyltransferase decarboxylating, EC 2.3.1.179, 2.3.1.180, 2.3.1.41
   Dodecanoyl-ACP + Malonyl-acyl-carrierprotein- -> 3-oxotetradecanoyl-acp + CO2 + ACP  (c0ra)
   Genes: (fig|6666666.1104744.peg.3400 or fig|6666666.1104744.peg.2093) and (fig|6666666.1104744.peg.3394)

54. (3R)-3-Hydroxytetradecanoyl-[acyl-carrier-protein]:NADP+ oxidoreductase, EC 1.1.1.100, 2.3.1.85, 2.3.1.86
   HMA + NADP <-> NADPH + 3-oxotetradecanoyl-acp  (c0ra)

55. Tetradecanoyl acyl carrier protein malonyl acyl carrier protein C acyltransferase decarboxylating, EC 2.3.1.179, 2.3.1.180, 2.3.1.41
   Myristoyl-ACP + Malonyl-acyl-carrierprotein- -> 3-oxohexadecanoyl-acp + CO2 + ACP  (c0ra)
   Genes: (fig|6666666.1104744.peg.2093 or fig|6666666.1104744.peg.3400) and (fig|6666666.1104744.peg.3394)

56. (3R)-3-Hydroxypalmitoyl-[acyl-carrier-protein]:NADP+ oxidoreductase, EC 1.1.1.100, 2.3.1.85, 2.3.1.86
   R-3-hydroxypalmitoyl-acyl-carrierprotein- + NADP + 2 H+ <-> NADPH + 3-oxohexadecanoyl-acp  (c0ra)

57. Octanoyl acyl carrier protein malonyl acyl carrier protein C acyltransferase decarboxylating, EC 2.3.1.179, 2.3.1.180, 2.3.1.41
   Octanoyl-ACP + Malonyl-acyl-carrierprotein- -> 3-oxodecanoyl-acp + CO2 + ACP  (c0ra)
   Genes: (fig|6666666.1104744.peg.3400 or fig|6666666.1104744.peg.2093) and (fig|6666666.1104744.peg.3394)

58. (3R)-3-Hydroxydecanoyl-[acyl-carrier-protein]:NADP+ oxidoreductase, EC 1.1.1.100, 2.3.1.85, 2.3.1.86
   NADPH + H+ + 3-oxodecanoyl-acp -> (R)-3-Hydroxydecanoyl-[acyl-carrier protein] + NADP  (c0ra)

59. (3R)-3-Hydroxybutanoyl-[acyl-carrier-protein] hydro-lyase, EC 2.3.1.85, 2.3.1.86, 4.2.1.58
   (R)-3-Hydroxydecanoyl-[acyl-carrier protein] <-> (2E)-Decenoyl-[acp] + H2O + H+  (c0ra)

60. Decanoyl-[acyl-carrier protein]:malonyl-CoA C-acyltransferase(decarboxylating, oxoacyl- and enoyl-reducing), EC 1.3.1.9, 2.3.1.86
   NADH + 2 H+ + (2E)-Decenoyl-[acp] -> NAD + Decanoyl-ACP  (c0ra)

61. FabH, EC 2.3.1.180
   Acetyl-CoA + Malonyl-acyl-carrierprotein- -> CoA + CO2 + Acetoacetyl-ACP  (c0ra)

62. 3oxoacyl-acp synthase (c18:0), EC 2.3.1.-, 2.3.1.179, 2.3.1.41
   H+ + hexadecanoyl-acp + Malonyl-acyl-carrierprotein- -> 3-Oxostearoyl-[acp] + CO2 + ACP  (c0ra)

63. 3oxoacyl-acp reductase (c18:0), EC 1.1.1.100
   NADPH + H+ + 3-Oxostearoyl-[acp] <-> 3-Hydroxystearoyl-[acp] + NADP  (c0ra)

64. 3hydroxyacyl-acp dehydratase (c18:0), EC 4.2.1.-
   3-Hydroxystearoyl-[acp] <-> (2E)-Octadecenoyl-[acp] + H2O  (c0ra)

65. rxn07579, EC 1.3.1.-, 1.3.1.9
   NADH + H+ + (2E)-Octadecenoyl-[acp] -> Stearoyl-[acyl-carrier protein] + NAD  (c0ra)

66. Acetyl-CoA:carbon-dioxide ligase (ADP-forming), EC 6.4.1.2
   ATP + Acetyl-CoA + H2CO3 <-> ADP + Phosphate + H+ + Malonyl-CoA  (c0ra)
   Genes: fig|6666666.1104744.peg.665

67. (3R)-3-Hydroxybutanoyl-[acyl-carrier-protein] hydro-lyase, EC 4.2.1.58
   (R)-3-Hydroxybutanoyl-[acyl-carrier protein] <-> But-2-enoyl-[acyl-carrier protein] + H2O  (c0ra)

68. Butyryl-[acyl-carrier protein]:malonyl-CoA C-acyltransferase(decarboxylating, oxoacyl- and enoyl-reducing), EC 1.3.1.9, 2.3.1.86
   NADH + 2 H+ + But-2-enoyl-[acyl-carrier protein] -> NAD + Butyryl-ACP  (c0ra)

69. (3R)-3-Hydroxybutanoyl-[acyl-carrier-protein] hydro-lyase, EC 2.3.1.85, 2.3.1.86, 4.2.1.58
   D-3-Hydroxyhexanoyl-[acp] <-> (2E)-Hexenoyl-[acp] + H2O  (c0ra)

70. Hexanoyl-[acyl-carrier protein]:malonyl-CoA C-acyltransferase(decarboxylating, oxoacyl- and enoyl-reducing), EC 1.3.1.9, 2.3.1.86
   NADH + H+ + (2E)-Hexenoyl-[acp] -> NAD + Hexanoyl-ACP  (c0ra)

71. (3R)-3-Hydroxybutanoyl-[acyl-carrier-protein] hydro-lyase, EC 2.3.1.85, 2.3.1.86, 4.2.1.58
   (R)-3-Hydroxyoctanoyl-[acyl-carrier protein] <-> (2E)-Octenoyl-[acp] + H2O  (c0ra)

72. Octanoyl-[acyl-carrier protein]:malonyl-CoA C-acyltransferase(decarboxylating, oxoacyl- and enoyl-reducing), EC 1.3.1.9, 2.3.1.86
   NADH + H+ + (2E)-Octenoyl-[acp] -> NAD + Octanoyl-ACP  (c0ra)

73. (3R)-3-Hydroxybutanoyl-[acyl-carrier-protein] hydro-lyase, EC 2.3.1.85, 2.3.1.86, 4.2.1.58
   D-3-Hydroxydodecanoyl-[acp] <-> (2E)-Dodecenoyl-[acp] + H2O  (c0ra)

74. Dodecanoyl-[acyl-carrier protein]:malonyl-CoA C-acyltransferase(decarboxylating, oxoacyl- and enoyl-reducing), EC 1.3.1.9, 2.3.1.86
   NADH + 2 H+ + (2E)-Dodecenoyl-[acp] -> NAD + Dodecanoyl-ACP  (c0ra)

75. (3R)-3-Hydroxypalmitoyl-[acyl-carrier-protein] hydro-lyase, EC 2.3.1.85, 2.3.1.86, 4.2.1.59
   HMA <-> (2E)-Tetradecenoyl-[acp] + H2O  (c0ra)

76. Tetradecanoyl-[acyl-carrier protein]:malonyl-CoA C-acyltransferase(decarboxylating, oxoacyl- and enoyl-reducing), EC 1.3.1.9, 2.3.1.86
   NADH + 2 H+ + (2E)-Tetradecenoyl-[acp] -> NAD + Myristoyl-ACP  (c0ra)

77. (3R)-3-Hydroxypalmitoyl-[acyl-carrier-protein] hydro-lyase, EC 2.3.1.85, 2.3.1.86, 4.2.1.61
   2 H+ + R-3-hydroxypalmitoyl-acyl-carrierprotein- <-> (2E)-Hexadecenoyl-[acp] + H2O  (c0ra)

78. Hexadecanoyl-[acyl-carrier protein]:malonyl-CoA C-acyltransferase(decarboxylating, oxoacyl- and enoyl-reducing), EC 1.3.1.9, 2.3.1.86
   NADH + H+ + (2E)-Hexadecenoyl-[acp] -> NAD + hexadecanoyl-acp  (c0ra)

Genes: fig|6666666.1104739.peg.1248, fig|6666666.1104739.peg.196, fig|6666666.1104739.peg.255, fig|6666666.1104739.peg.1430, fig|6666666.1104739.peg.88, fig|6666666.1104739.peg.260, fig|6666666.1104744.peg.3394, fig|6666666.1104744.peg.2093, fig|6666666.1104744.peg.3400, fig|6666666.1104744.peg.956, fig|6666666.1104744.peg.3393, fig|6666666.1104744.peg.951, fig|6666666.1104744.peg.1270, fig|6666666.1104744.peg.1131, fig|6666666.1104744.peg.945, fig|6666666.1104744.peg.3146, fig|6666666.1104744.peg.665